AGORA2 Escherichia coli 2864350: Purine catabolism
Organism: Escherichia coli 2864350
17 reactions and 26 genes.

1. 5aizc decarboxylase, EC 4.1.1.21
   5-amino-1-(5-phospho-D-ribosyl)imidazole-4-carboxylate + proton → 5-amino-1-(5-phospho-D-ribosyl)imidazole + Carbon dioxide  (cytosol)
   Genes: (EC2864350_RS04945 and EC2864350_RS04950) or EC2864350_RS04945 or EC2864350_RS04950
   MetaNetX MNXR81638

2. 5-Hydroxyisourate amidohydrolase
   5-Hydroxyisourate + Water ⇌ 5-Hydroxy-2-oxo-4-ureido-2,5-dihydro-1H-imidazole-5-carboxylate + proton  (cytosol)
   Genes: WP_000126556.1 or EC2864350_RS07930

3. Adenosine Deaminase, EC 3.5.4.4
   Adenosine + Water + proton → Inosine + Ammonium  (cytosol)
   Genes: EC2864350_RS10765 or WP_001402270.1
   Rhea 24411; KEGG R01560; MetaNetX MNXR95432

4. Purine-Nucleoside Phosphorylase (Inosine), EC 2.4.2.1, 2.4.2.15
   Inosine + hydrogenphosphate ⇌ Hypoxanthine + alpha-D-Ribose 1-phosphate  (cytosol)
   Genes: EC2864350_RS26350 or EC2864350_RS14910 or (WP_000084573.1 or WP_000224877.1)
   Rhea 27649; KEGG R01863; MetaNetX MNXR103347

5. Purine-Nucleoside Phosphorylase (Deoxyinosine), EC 2.4.2.1, 2.4.2.4
   Deoxyinosine + hydrogenphosphate ⇌ 2-Deoxy-D-ribose 1-phosphate + Hypoxanthine  (cytosol)
   Genes: EC2864350_RS26350 or EC2864350_RS14910 or (WP_000224877.1 or WP_000084573.1)
   Rhea 27753; KEGG R02748; MetaNetX MNXR103348

6. Purine-Nucleoside Phosphorylase (Deoxyadenosine), EC 2.4.2.1
   2-deoxyadenosine + hydrogenphosphate ⇌ 2-Deoxy-D-ribose 1-phosphate + Adenine  (cytosol)
   Genes: EC2864350_RS26350 or EC2864350_RS14910 or (WP_000224877.1 or WP_000084573.1)
   Rhea 27745; KEGG R02557; MetaNetX MNXR103344

7. Purine-Nucleoside Phosphorylase (Deoxyguanosine), EC 2.4.2.1, 2.4.2.4
   Deoxyguanosine + hydrogenphosphate ⇌ 2-Deoxy-D-ribose 1-phosphate + Guanine  (cytosol)
   Genes: EC2864350_RS26350 or EC2864350_RS14910 or (WP_000084573.1 or WP_000224877.1)
   Rhea 27741; KEGG R01969; MetaNetX MNXR103346

8. Guanine Deaminase, EC 3.5.4.3
   Guanine + Water + proton → Ammonium + Xanthine  (cytosol)
   Genes: (WP_001295158.1 or EC2864350_RS17365) or (WP_001402270.1 or EC2864350_RS10765)
   Rhea 14668; KEGG R01676; MetaNetX MNXR100464

9. Xanthine phosphoribosyltransferase, reversible, EC 2.4.2.22, 2.4.2.8
   Diphosphate + Xanthosine 5-phosphate ⇌ 5-Phospho-alpha-D-ribose 1-diphosphate + Xanthine  (cytosol)
   Genes: EC2864350_RS02935 or EC2864350_RS03740 or WP_001402049.1
   MetaNetX MNXR70076

10. Xanthine:NAD+ Oxidoreductase, EC 1.17.1.4
   Water + Nicotinamide adenine dinucleotide + Xanthine → proton + Nicotinamide adenine dinucleotide - reduced + Urate  (cytosol)
   Genes: EC2864350_RS03790 or (EC2864350_RS17280 and EC2864350_RS17290 and EC2864350_RS17285)
   MetaNetX MNXR5348

11. Purine-Nucleoside Phosphorylase (Guanosine), EC 2.4.2.1, 2.4.2.15
   Guanosine + hydrogenphosphate ⇌ Guanine + alpha-D-Ribose 1-phosphate  (cytosol)
   Genes: EC2864350_RS26350 or EC2864350_RS14910 or (WP_000224877.1 or WP_000084573.1)
   Rhea 13236; KEGG R02147; MetaNetX MNXR103345

12. Purine nucleoside:orthophosphate ribosyltransferase
   Nebularine + hydrogenphosphate ⇌ Purine + alpha-D-Ribose 1-phosphate  (cytosol)
   Genes: WP_000084573.1 or WP_000224877.1

13. adenosine hydrolase, EC 3.2.2.8
   Adenosine + Water → Adenine + D-ribose  (cytosol)
   Genes: EC2864350_RS02450 or EC2864350_RS13655
   MetaNetX MNXR68287

14. allantoinase, EC 3.5.2.5
   Allantoin + Water → allantoate + proton  (cytosol)
   Genes: EC2864350_RS04895
   MetaNetX MNXR81659

15. 5-Nucleotidase (IMP), EC 3.1.3.5, 3.1.3.99
   Water + IMP → Inosine + hydrogenphosphate  (cytosol)
   Genes: EC2864350_RS23195 or EC2864350_RS04765
   Rhea 27721; KEGG R01126; MetaNetX MNXR102030

16. ureidoglycolate dehydrogenase, EC 1.1.1.154
   Nicotinamide adenine dinucleotide + (-)-Ureidoglycolate → proton + Nicotinamide adenine dinucleotide - reduced + Oxalureate  (cytosol)
   Genes: (EC2864350_RS04920 or WP_000703896.1) or (WP_000703896.1 or EC2864350_RS04920)
   MetaNetX MNXR5296

17. (S)-urdglyc[c]:nad[c]P+ oxidoreductase, EC 1.1.1.154
   Nicotinamide adenine dinucleotide phosphate + (-)-Ureidoglycolate ⇌ proton + Nicotinamide adenine dinucleotide phosphate - reduced + Oxalureate  (cytosol)
   Genes: (WP_000703896.1 or EC2864350_RS04920) or (WP_000703896.1 or EC2864350_RS04920)
   MetaNetX MNXR6856

Genes: EC2864350_RS04945, EC2864350_RS04950, WP_000126556.1, EC2864350_RS07930, EC2864350_RS10765, WP_001402270.1, EC2864350_RS02450, EC2864350_RS13655, EC2864350_RS04895, WP_001295158.1, EC2864350_RS17365, EC2864350_RS23195, EC2864350_RS04765, WP_000084573.1, WP_000224877.1, EC2864350_RS26350, EC2864350_RS14910, EC2864350_RS04920, WP_000703896.1, EC2864350_RS02935, EC2864350_RS03740, WP_001402049.1, EC2864350_RS03790, EC2864350_RS17280, EC2864350_RS17290, EC2864350_RS17285